# Cardiolipin Biosynthesis CL(i-12:0/14:0/23:0/a-25:0) (SMP0675866)

Organism: Rattus norvegicus
Category: Metabolite Pathway / Metabolic
Propagated by homology from SMP0231060

## Description
Cardiolipin (CL) is an important component of the inner mitochondrial membrane where it constitutes about 20% of the total lipid composition. It is essential for the optimal function of numerous enzymes that are involved in mitochondrial energy metabolism (Wikipedia). Cardiolipin biosynthesis occurs mainly in the mitochondria, but there also exists an alternative synthesis route for CDP-diacylglycerol that takes place in the endoplasmic reticulum. This second route may supplement this pathway. All membrane-localized enzymes are coloured dark green in the image. First, dihydroxyacetone phosphate (or glycerone phosphate) from glycolysis is used by the cytosolic enzyme glycerol-3-phosphate dehydrogenase [NAD(+)] to synthesize sn-glycerol 3-phosphate. Second, the mitochondrial outer membrane enzyme glycerol-3-phosphate acyltransferase esterifies an acyl-group to the sn-1 position of sn-glycerol 3-phosphate to form 1-acyl-sn-glycerol 3-phosphate (lysophosphatidic acid or LPA). Third, the enzyme 1-acyl-sn-glycerol-3-phosphate acyltransferase converts LPA into phosphatidic acid (PA or 1,2-diacyl-sn-glycerol 3-phosphate) by esterifying an acyl-group to the sn-2 position of the glycerol backbone. PA is then transferred to the inner mitochondrial membrane to continue cardiolipin synthesis. Fourth, magnesium-dependent phosphatidate cytidylyltransferase catalyzes the conversion of PA into CDP-diacylglycerol. Fifth, CDP-diacylglycerol--glycerol-3-phosphate 3-phosphatidyltransferase synthesizes phosphatidylglycerophosphate (PGP). Sixth, phosphatidylglycerophosphatase and protein-tyrosine phosphatase dephosphorylates PGP to form phosphatidylglycerol (PG). Last, cardiolipin synthase catalyzes the synthesis of cardiolipin by transferring a phosphatidyl group from a second CDP-diacylglycerol to PG. It requires a divalent metal cation cofactor.

## References
PMID 15057822, PMID 22673903, PMID 15489334, PMID 15632090